One subsystem of 1321940.5 (emmamglass/Bacterial_Pathogens_GENRE_Database), a genome-scale metabolic model of Helicobacter pylori UM066: 19 reactions and 18 genes.
The model file names no subsystems; reactions are grouped by the subsystem or pathway that their identifiers have in BiGG, VMH, KEGG or MetaCyc, so a group may be only a fragment of its pathway.
Gene identifiers with a prefix, such as hpyu:K751_07750, appear to be sequence matches in KEGG and can belong to other species.

- Phosphoenolpyruvate + D-Arabinose5-phosphate + H2O => 3-Deoxy-D-manno-octulosonate8-phosphate + Phosphate in the cytosol. 2-Dehydro-3-deoxy-D-octonate-8-phosphate (EC 2.5.1.55, 4.1.2.16), encoded by hpyu:K751_07750.
- H2O + 3-Deoxy-D-manno-octulosonate8-phosphate => KDO + Phosphate in the cytosol. 3-Deoxy-Manno-Octulosonate-8-Phosphatase (EC 3.1.3.45), encoded by hpyu:K751_07865.
- CTP + KDO => CMP-KDO + PPi + H+ in the cytosol. CTP:3-deoxy-D-manno-octulosonate cytidylyltransferase (EC 2.7.7.38), encoded by hpyu:K751_06285.
- CMP-KDO + KDO-lipid IV(A) <=> kdo2-lipid iva + CMP + H+ in the cytosol. Cmp-3-Deoxy-D-Manno-Oct-2-Ulosonate:(Kdo)-Lipid Iva 3-Deoxy-D-Manno-Oct-2-Ulosonate Transferase (EC 2.4.99.13), encoded by hhl:Halha_2401 or gdj:Gdia_3122 or hpyu:K751_02650.
- kdo2-lipid iva + Dodecanoyl-ACP <=> Lauroyl-KDO2-lipid IV(A) + ACP in the cytosol. LAUROYLACYLTRAN-RXN (EC 2.3.1.-, 2.3.1.241), encoded by hpyu:K751_06040.
- UDP-2,3-bis(3-hydroxytetradecanoyl)glucosamine + ACP <=> UDP-3-O-(beta-hydroxymyristoyl)-D-glucosamine + HMA in the cytosol. (3R)-3-Hydroxymyristoyl-[Acyl-Carrier Protein]:Udp-3-O-[(3R)-3-Hydroxymyristoyl]-Alpha-D-Glucosamine N-Acetyltransferase (EC 2.3.1.191), encoded by hpyu:K751_06655.
- UDP-3-O-(beta-hydroxymyristoyl)-N-acetylglucosamine + H2O <=> Acetate + UDP-3-O-(beta-hydroxymyristoyl)-D-glucosamine in the cytosol. LpxC deacetylase (EC 3.5.1.108), encoded by hpyu:K751_05480.
- UDP-N-acetylglucosamine + H+ + HMA <=> UDP-3-O-(beta-hydroxymyristoyl)-N-acetylglucosamine + ACP in the cytosol. (R)-3-Hydroxytetradecanoly-[Acyl-Carrier-Protein]:Udp-N-Acetyl-Glucosamine 3-O-(3-Hydroxytetradecanoyl)Transferase (EC 2.3.1.129), encoded by hpyu:K751_07600.
- CMP-KDO + Lipid IV(A) <=> KDO-lipid IV(A) + CMP + H+ in the cytosol. Cmp-3-Deoxy-D-Manno-Oct-2-Ulosonate:Lipid Iva 3-Deoxy-D-Manno-Oct-2-Ulosonate Transferase (EC 2.4.99.12), encoded by hhl:Halha_2401 or gdj:Gdia_3122 or hpyu:K751_02650.
- H2O + UDP-2,3-bis(3-hydroxytetradecanoyl)glucosamine => 2 H+ + UMP + Lipid X in the cytosol. Udp-2,3-Diacylglucosamine Pyrophosphatase (EC 3.6.1.54), encoded by hpyu:K751_02360.
- Lipid X + UDP-2,3-bis(3-hydroxytetradecanoyl)glucosamine <=> Lipid A disaccharide + UDP in the cytosol. Udp-2,3-Bis(3-Hydroxytetradecanoyl)Glucosamine:2,3-Bis-(3-Hydroxytetradecanoyl)-Alpha-D-Glucosaminyl-1-Phosphate 2,3-Bis(3-Hydroxytetradecanoyl)-Glucosaminyltransferase (EC 2.4.1.182), encoded by hpyu:K751_05040 or bacc:BRDCF_p905.
- Lipid A disaccharide + ATP <=> Lipid IV(A) + ADP + H+ in the cytosol. Lipid-A 4'-Kinase (EC 2.7.1.130), encoded by hpyu:K751_05805.
- Sedoheptulose7-phosphate <=> D-Glycero-D-manno-heptose7-phosphate in the cytosol. sedoheptulose 7-phosphate isomerase (EC 5.3.1.28), encoded by hpyu:K751_04990.
- D-Glycero-D-manno-heptose7-phosphate + ATP <=> D-Glycero-D-manno-heptose1-7-bisphosphate + ADP + H+ in the cytosol. D-glycero-D-manno-heptose 7-phosphate kinase (EC 2.7.1.167), encoded by hpyu:K751_04995.
- H2O + D-Glycero-D-manno-heptose1-7-bisphosphate <=> Phosphate + D-Glycero-D-manno-heptose1-phosphate in the cytosol. D-Glycero-Beta-D-Manno-Heptose 1,7-Bisphosphate 7-Phosphohydrolase (EC 3.1.3.82), encoded by hpyu:K751_05005.
- D-Glycero-D-manno-heptose1-phosphate + ATP => ADP-D-glycero-D-manno-heptose + PPi in the cytosol. D-glycero-D-manno-hepose 1-phosphate adenyltransferase (EC 2.7.7.70), encoded by hpyu:K751_04995.
- ADP-D-glycero-D-manno-heptose <=> ADP-L-glycero-D-manno-heptose in the cytosol. ADP-D-glycero-D-manno-heptose 6-epimerase (EC 5.1.3.20), encoded by hpyu:K751_05000.
- Sedoheptulose7-phosphate <=> (5R)-5-[(1R)-1-hydroxy-2-(phosphonatooxy)ethyl]-alpha-D-lyxopyranose in the cytosol. D-glycero-alpha-D-manno-heptose 7-phosphate aldose-ketose-isomerase (EC 5.3.1.28), encoded by hpyu:K751_04990.
- (5R)-5-[(1R)-1-hydroxy-2-(phosphonatooxy)ethyl]-1-O-phosphonato-alpha-D-lyxopyranose + H2O <=> 1-O-phosphonato-D-glycero-alpha-D-manno-heptopyranose + Phosphate in the cytosol. D-Glycero-Alpha-D-Manno-Heptose 1,7-Bisphosphate 7-Phosphohydrolase (EC 3.1.3.83), encoded by hpyu:K751_05005.

Subsystem: Lipopolysaccharide biosynthesis